One subsystem of AGORA2 Escherichia coli KTE1, a genome-scale metabolic model of Escherichia coli KTE1, version 2.01: 4 reactions and 6 genes.

- Adenine + 5-Phospho-alpha-D-ribose 1-diphosphate -> AMP + Diphosphate in the cytosol. Adenine Phosphoribosyltransferase (EC 2.4.2.7, 2.4.2.8), encoded by WP_000127356.1 or WAS_RS05030.
- Guanine + 5-Phospho-alpha-D-ribose 1-diphosphate -> GMP + Diphosphate in the cytosol. Guanine Phosphoribosyltransferase (EC 2.4.2.22, 2.4.2.7, 2.4.2.8), encoded by WAS_RS06880 or WAS_RS06190.
- Hypoxanthine + 5-Phospho-alpha-D-ribose 1-diphosphate -> IMP + Diphosphate in the cytosol. Hypoxanthine Phosphoribosyltransferase (Hypoxanthine) (EC 2.4.2.8), encoded by WAS_RS06880.
- 5-Phospho-alpha-D-ribose 1-diphosphate + uracil -> Diphosphate + UMP in the cytosol. uracil phosphoribosyltransferase (EC 2.4.2.9), encoded by unknown gene and (WAS_RS18415 or WP_001295473.1).

Genes: WP_000127356.1, WAS_RS05030, WAS_RS06880, WAS_RS06190, WAS_RS18415, WP_001295473.1

Subsystem: Nucleotide salvage pathway